Chlorocyclohexane and chlorobenzene degradation in Pseudomonas aeruginosa
Subsystem of Pseudomonas_aeruginosa_H27930_SEED_model (liaochen1988/Source_code_for_Pseudomonas_Metabolomics_Paper), a genome-scale metabolic model of Pseudomonas aeruginosa. It holds 6 reactions and 5 genes.
The model file names no subsystems; reactions are grouped by the subsystem or pathway that their identifiers have in BiGG, VMH, KEGG or MetaCyc, so a group may be only a fragment of its pathway.

1. catechol:oxygen 1,2-oxidoreductase (rxn04648_c0), EC 1.13.11.1
   O2 + 3,4,6-Trichlorocatechol <-> 2 H+ + 2,3,5-Trichloro-cis,cis-muconate  (cytosol_0)
   Genes: fig|287.6617.peg.2629

2. cis 2 Chloro 4 carboxymethylenebut 2 en 1 4 olide cis trans isomerase (rxn03142_c0), EC 5.2.1.10
   cis-2-Chlorodienelactone <-> trans-2-Chlorodienelactone  (cytosol_0)
   Genes: fig|287.6617.peg.3190 or fig|287.6617.peg.2663

3. 2,4-dichlorophenol,NADPH:oxygen oxidoreductase(6-hydroxylating) (rxn02807_c0), EC 1.14.13.20
   NADPH + O2 + H+ + 2,4-Dichlorophenol <-> H2O + NADP + 3,5-Dichlorocatechol  (cytosol_0)
   Genes: fig|287.6617.peg.3096 or fig|287.6617.peg.3753

4. 4 chlorophenol NADPH oxygen oxidoreductase 6 hydroxylating (rxn03741_c0), EC 1.14.13.-, 1.14.13.20, 1.14.13.7
   NADPH + O2 + H+ + p-Chlorophenol <-> H2O + NADP + 4-Chlorocatechol  (cytosol_0)
   Genes: fig|287.6617.peg.3753 or fig|287.6617.peg.3096

5. rxn02969 (rxn02969_c0), EC 1.13.11.1
   O2 + 4-Chlorocatechol <-> 2 H+ + 3-Chloro-cis,cis-muconate  (cytosol_0)
   Genes: fig|287.6617.peg.2629

6. catechol:oxygen 1,2-oxidoreductase (rxn04654_c0), EC 1.13.11.1
   O2 + 3-Chlorocatechol <-> 2 H+ + 2-Chloro-cis,cis-muconate  (cytosol_0)
   Genes: fig|287.6617.peg.2629